Metabolic pathways - Alteromonas mediterranea DE (part 1 of 4)
KEGG pathway amc01100
Organism: Alteromonas mediterranea DE (Prokaryotes > Bacteria > other Gammaproteobacteria > Alteromonas)
The steps and any description are KEGG's general ones. This genome's genes are matched to them by orthology.
Only part of this genome's gene assignments is listed here.
Class: Pathway map

beta-Oxidation (module M00087, complete in this genome)
1. Palmitoyl-CoA <=> trans-Hexadec-2-enoyl-CoA. Reaction R01279.
2. trans-Hexadec-2-enoyl-CoA <=> (S)-3-Hydroxyhexadecanoyl-CoA. (S)-3-Hydroxyhexadecanoyl-CoA <=> trans-Hexadec-2-enoyl-CoA + H2O (R04738, EC 4.2.1.17). Catalysed by 3-hydroxyacyl-CoA dehydrogenase / enoyl-CoA hydratase / 3-hydroxybutyryl-CoA epimerase: fadJ (MADE_000001020935); 3-hydroxyacyl-CoA dehydrogenase / enoyl-CoA hydratase / 3-hydroxybutyryl-CoA epimerase / enoyl-CoA isomerase: fadB (MADE_1003310).
3. (S)-3-Hydroxyhexadecanoyl-CoA <=> 3-Oxopalmitoyl-CoA. (S)-3-Hydroxyhexadecanoyl-CoA + NAD+ <=> 3-Oxopalmitoyl-CoA + NADH + H+ (R04737, EC 1.1.1.35). Catalysed by 3-hydroxyacyl-CoA dehydrogenase / enoyl-CoA hydratase / 3-hydroxybutyryl-CoA epimerase: fadJ; 3-hydroxyacyl-CoA dehydrogenase / enoyl-CoA hydratase / 3-hydroxybutyryl-CoA epimerase / enoyl-CoA isomerase: fadB.
4. 3-Oxopalmitoyl-CoA <=> Tetradecanoyl-CoA + Acetyl-CoA. Reaction R03991.
5. Tetradecanoyl-CoA <=> trans-Tetradec-2-enoyl-CoA. Reaction R03990.
6. trans-Tetradec-2-enoyl-CoA <=> (S)-3-Hydroxytetradecanoyl-CoA. (S)-3-Hydroxytetradecanoyl-CoA <=> trans-Tetradec-2-enoyl-CoA + H2O (R04740, EC 4.2.1.17). Catalysed by 3-hydroxyacyl-CoA dehydrogenase / enoyl-CoA hydratase / 3-hydroxybutyryl-CoA epimerase: fadJ; 3-hydroxyacyl-CoA dehydrogenase / enoyl-CoA hydratase / 3-hydroxybutyryl-CoA epimerase / enoyl-CoA isomerase: fadB.
7. (S)-3-Hydroxytetradecanoyl-CoA <=> 3-Oxotetradecanoyl-CoA. (S)-3-Hydroxytetradecanoyl-CoA + NAD+ <=> 3-Oxotetradecanoyl-CoA + NADH (R04739, EC 1.1.1.35). Catalysed by 3-hydroxyacyl-CoA dehydrogenase / enoyl-CoA hydratase / 3-hydroxybutyryl-CoA epimerase: fadJ; 3-hydroxyacyl-CoA dehydrogenase / enoyl-CoA hydratase / 3-hydroxybutyryl-CoA epimerase / enoyl-CoA isomerase: fadB.
8. 3-Oxotetradecanoyl-CoA <=> Lauroyl-CoA + Acetyl-CoA. Reaction R03858.
9. Lauroyl-CoA <=> 2-trans-Dodecenoyl-CoA. Reaction R03857.
10. 2-trans-Dodecenoyl-CoA <=> (S)-3-Hydroxydodecanoyl-CoA. (S)-3-Hydroxydodecanoyl-CoA <=> 2-trans-Dodecenoyl-CoA + H2O (R04170, EC 4.2.1.17). Catalysed by 3-hydroxyacyl-CoA dehydrogenase / enoyl-CoA hydratase / 3-hydroxybutyryl-CoA epimerase: fadJ; 3-hydroxyacyl-CoA dehydrogenase / enoyl-CoA hydratase / 3-hydroxybutyryl-CoA epimerase / enoyl-CoA isomerase: fadB.
11. (S)-3-Hydroxydodecanoyl-CoA <=> 3-Oxododecanoyl-CoA. (S)-3-Hydroxydodecanoyl-CoA + NAD+ <=> 3-Oxododecanoyl-CoA + NADH + H+ (R04741, EC 1.1.1.35). Catalysed by 3-hydroxyacyl-CoA dehydrogenase / enoyl-CoA hydratase / 3-hydroxybutyryl-CoA epimerase: fadJ; 3-hydroxyacyl-CoA dehydrogenase / enoyl-CoA hydratase / 3-hydroxybutyryl-CoA epimerase / enoyl-CoA isomerase: fadB.
12. 3-Oxododecanoyl-CoA <=> Decanoyl-CoA + Acetyl-CoA. Reaction R04742.
13. Decanoyl-CoA <=> trans-Dec-2-enoyl-CoA. Reaction R04754.
14. trans-Dec-2-enoyl-CoA <=> (S)-Hydroxydecanoyl-CoA. (S)-Hydroxydecanoyl-CoA <=> trans-Dec-2-enoyl-CoA + H2O (R04744, EC 4.2.1.17). Catalysed by 3-hydroxyacyl-CoA dehydrogenase / enoyl-CoA hydratase / 3-hydroxybutyryl-CoA epimerase: fadJ; 3-hydroxyacyl-CoA dehydrogenase / enoyl-CoA hydratase / 3-hydroxybutyryl-CoA epimerase / enoyl-CoA isomerase: fadB.
15. (S)-Hydroxydecanoyl-CoA <=> 3-Oxodecanoyl-CoA. Reaction R04743.
16. 3-Oxodecanoyl-CoA <=> Octanoyl-CoA + Acetyl-CoA. Reaction R03778.
17. Octanoyl-CoA <=> trans-Oct-2-enoyl-CoA. Reaction R03777.
18. trans-Oct-2-enoyl-CoA <=> (S)-3-Hydroxyoctanoyl-CoA. (S)-3-Hydroxyoctanoyl-CoA <=> trans-Oct-2-enoyl-CoA + H2O (R04746, EC 4.2.1.17). Catalysed by 3-hydroxyacyl-CoA dehydrogenase / enoyl-CoA hydratase / 3-hydroxybutyryl-CoA epimerase: fadJ; 3-hydroxyacyl-CoA dehydrogenase / enoyl-CoA hydratase / 3-hydroxybutyryl-CoA epimerase / enoyl-CoA isomerase: fadB.
19. (S)-3-Hydroxyoctanoyl-CoA <=> 3-Oxooctanoyl-CoA. (S)-3-Hydroxyoctanoyl-CoA + NAD+ <=> 3-Oxooctanoyl-CoA + NADH + H+ (R04745, EC 1.1.1.35). Catalysed by 3-hydroxyacyl-CoA dehydrogenase / enoyl-CoA hydratase / 3-hydroxybutyryl-CoA epimerase: fadJ; 3-hydroxyacyl-CoA dehydrogenase / enoyl-CoA hydratase / 3-hydroxybutyryl-CoA epimerase / enoyl-CoA isomerase: fadB.
20. 3-Oxooctanoyl-CoA <=> Hexanoyl-CoA + Acetyl-CoA. Reaction R04747.
21. Hexanoyl-CoA <=> trans-Hex-2-enoyl-CoA. Reaction R04751.
22. trans-Hex-2-enoyl-CoA <=> (S)-Hydroxyhexanoyl-CoA. (S)-Hydroxyhexanoyl-CoA <=> trans-Hex-2-enoyl-CoA + H2O (R04749, EC 4.2.1.17). Catalysed by 3-hydroxyacyl-CoA dehydrogenase / enoyl-CoA hydratase / 3-hydroxybutyryl-CoA epimerase: fadJ; 3-hydroxyacyl-CoA dehydrogenase / enoyl-CoA hydratase / 3-hydroxybutyryl-CoA epimerase / enoyl-CoA isomerase: fadB.
23. (S)-Hydroxyhexanoyl-CoA <=> 3-Oxohexanoyl-CoA. (S)-Hydroxyhexanoyl-CoA + NAD+ <=> 3-Oxohexanoyl-CoA + NADH + H+ (R04748, EC 1.1.1.35). Catalysed by 3-hydroxyacyl-CoA dehydrogenase / enoyl-CoA hydratase / 3-hydroxybutyryl-CoA epimerase: fadJ; 3-hydroxyacyl-CoA dehydrogenase / enoyl-CoA hydratase / 3-hydroxybutyryl-CoA epimerase / enoyl-CoA isomerase: fadB.
24. 3-Oxohexanoyl-CoA <=> Butanoyl-CoA + Acetyl-CoA. Acetyl-CoA + Butanoyl-CoA <=> CoA + 3-Oxohexanoyl-CoA (R01177, EC 2.3.1.9). Catalysed by acetyl-CoA C-acetyltransferase: MADE_1008455, MADE_1008785.
25. Butanoyl-CoA <=> Crotonoyl-CoA. Reaction R01175.
26. Crotonoyl-CoA <=> (S)-3-Hydroxybutanoyl-CoA. (S)-3-Hydroxybutanoyl-CoA <=> Crotonoyl-CoA + H2O (R03026, EC 4.2.1.17). Catalysed by 3-hydroxyacyl-CoA dehydrogenase / enoyl-CoA hydratase / 3-hydroxybutyryl-CoA epimerase: fadJ; 3-hydroxyacyl-CoA dehydrogenase / enoyl-CoA hydratase / 3-hydroxybutyryl-CoA epimerase / enoyl-CoA isomerase: fadB.
27. (S)-3-Hydroxybutanoyl-CoA <=> Acetoacetyl-CoA. (S)-3-Hydroxybutanoyl-CoA + NAD+ <=> Acetoacetyl-CoA + NADH + H+ (R01975, EC 1.1.1.35). Catalysed by 3-hydroxyacyl-CoA dehydrogenase / enoyl-CoA hydratase / 3-hydroxybutyryl-CoA epimerase: fadJ; 3-hydroxyacyl-CoA dehydrogenase / enoyl-CoA hydratase / 3-hydroxybutyryl-CoA epimerase / enoyl-CoA isomerase: fadB.
28. Acetoacetyl-CoA <=> Acetyl-CoA. 2 Acetyl-CoA <=> CoA + Acetoacetyl-CoA (R00238, EC 2.3.1.9). Catalysed by acetyl-CoA C-acetyltransferase: MADE_1008455, MADE_1008785.

Valine/isoleucine biosynthesis, pyruvate => valine / 2-oxobutanoate => isoleucine (module M00019, complete in this genome)
1. Pyruvate <=> (S)-2-Acetolactate. (S)-2-Acetolactate + CO2 <=> 2 Pyruvate (R00226, EC 2.2.1.6). Catalysed by acetolactate synthase I/II/III large subunit: MADE_000001023515, MADE_1002790; acetolactate synthase I/III small subunit: ilvH (MADE_1002795).
2. (S)-2-Acetolactate <=> 3-Hydroxy-3-methyl-2-oxobutanoic acid (R05071, EC 1.1.1.86). Catalysed by ketol-acid reductoisomerase: MADE_1020145.
3. 3-Hydroxy-3-methyl-2-oxobutanoic acid => (R)-2,3-Dihydroxy-3-methylbutanoate. (R)-2,3-Dihydroxy-3-methylbutanoate + NADP+ <=> 3-Hydroxy-3-methyl-2-oxobutanoic acid + NADPH + H+ (R04440, EC 1.1.1.86). Catalysed by ketol-acid reductoisomerase: MADE_1020145.
  Alternative to steps 2-3: (S)-2-Acetolactate => (R)-2,3-Dihydroxy-3-methylbutanoate. (R)-2,3-Dihydroxy-3-methylbutanoate + NADP+ <=> (S)-2-Acetolactate + NADPH + H+ (R04439, EC 1.1.1.86). Catalysed by ketol-acid reductoisomerase: MADE_1020145.
4. (R)-2,3-Dihydroxy-3-methylbutanoate <=> 3-Methyl-2-oxobutanoic acid. (R)-2,3-Dihydroxy-3-methylbutanoate <=> 3-Methyl-2-oxobutanoic acid + H2O (R04441, EC 4.2.1.9). Catalysed by dihydroxy-acid dehydratase: MADE_1020125.
5. 3-Methyl-2-oxobutanoic acid <=> L-Valine. L-Valine + 2-Oxoglutarate <=> 3-Methyl-2-oxobutanoic acid + L-Glutamate (R01214, EC 2.6.1.42). Catalysed by branched-chain amino acid aminotransferase: MADE_1002225.
6. New starting compound: 2-Oxobutanoate <=> (S)-2-Aceto-2-hydroxybutanoate. Pyruvate + 2-Oxobutanoate <=> (S)-2-Aceto-2-hydroxybutanoate + CO2 (R08648, EC 2.2.1.6). Catalysed by acetolactate synthase I/II/III large subunit: MADE_000001023515, MADE_1002790; acetolactate synthase I/III small subunit: ilvH.
7. (S)-2-Aceto-2-hydroxybutanoate <=> (R)-3-Hydroxy-3-methyl-2-oxopentanoate (R05069, EC 1.1.1.86). Catalysed by ketol-acid reductoisomerase: MADE_1020145.
8. (R)-3-Hydroxy-3-methyl-2-oxopentanoate => (R)-2,3-Dihydroxy-3-methylpentanoate. (R)-2,3-Dihydroxy-3-methylpentanoate + NADP+ <=> (R)-3-Hydroxy-3-methyl-2-oxopentanoate + NADPH + H+ (R05068, EC 1.1.1.86). Catalysed by ketol-acid reductoisomerase: MADE_1020145.
9. (R)-2,3-Dihydroxy-3-methylpentanoate <=> (S)-3-Methyl-2-oxopentanoic acid. (R)-2,3-Dihydroxy-3-methylpentanoate <=> (S)-3-Methyl-2-oxopentanoic acid + H2O (R05070, EC 4.2.1.9). Catalysed by dihydroxy-acid dehydratase: MADE_1020125.
10. (S)-3-Methyl-2-oxopentanoic acid <=> L-Isoleucine. L-Isoleucine + 2-Oxoglutarate <=> (S)-3-Methyl-2-oxopentanoic acid + L-Glutamate (R02199, EC 2.6.1.42). Catalysed by branched-chain amino acid aminotransferase: MADE_1002225.

Leucine degradation, leucine => acetoacetate + acetyl-CoA (module M00036, complete in this genome)
1. L-Leucine <=> 4-Methyl-2-oxopentanoate. L-Leucine + 2-Oxoglutarate <=> 4-Methyl-2-oxopentanoate + L-Glutamate (R01090, EC 2.6.1.42). Catalysed by branched-chain amino acid aminotransferase: MADE_1002225.
2. 4-Methyl-2-oxopentanoate + Enzyme N6-(lipoyl)lysine => [Dihydrolipoyllysine-residue (2-methylpropanoyl)transferase] S-(3-methylbutanoyl)dihydrolipoyllysine. 4-Methyl-2-oxopentanoate + Thiamin diphosphate <=> 3-Methyl-1-hydroxybutyl-ThPP + CO2 (R07601, EC 1.2.4.4). Catalysed by 2-oxoisovalerate dehydrogenase E1 component subunit alpha: MADE_1009900; 2-oxoisovalerate dehydrogenase E1 component subunit beta: MADE_1009905. Then: 3-Methyl-1-hydroxybutyl-ThPP + Enzyme N6-(lipoyl)lysine <=> [Dihydrolipoyllysine-residue (2-methylpropanoyl)transferase] S-(3-methylbutanoyl)dihydrolipoyllysine + Thiamin diphosphate (R07602, EC 1.2.4.4). Catalysed by 2-oxoisovalerate dehydrogenase E1 component subunit alpha: MADE_1009900; 2-oxoisovalerate dehydrogenase E1 component subunit beta: MADE_1009905.
3. [Dihydrolipoyllysine-residue (2-methylpropanoyl)transferase] S-(3-methylbutanoyl)dihydrolipoyllysine <=> 3-Methylbutanoyl-CoA + Enzyme N6-(dihydrolipoyl)lysine. 3-Methylbutanoyl-CoA + Enzyme N6-(dihydrolipoyl)lysine <=> CoA + [Dihydrolipoyllysine-residue (2-methylpropanoyl)transferase] S-(3-methylbutanoyl)dihydrolipoyllysine (R04097, EC 2.3.1.168). Catalysed by 2-oxoisovalerate dehydrogenase E2 component (dihydrolipoyl transacylase): MADE_1009910.
4. Enzyme N6-(dihydrolipoyl)lysine <=> Enzyme N6-(lipoyl)lysine. Enzyme N6-(dihydrolipoyl)lysine + NAD+ <=> Enzyme N6-(lipoyl)lysine + NADH + H+ (R07618, EC 1.8.1.4). Catalysed by dihydrolipoyl dehydrogenase: MADE_1014970.
5. From the product of step 3: 3-Methylbutanoyl-CoA <=> 3-Methylcrotonyl-CoA. Reaction R04095.
6. 3-Methylcrotonyl-CoA <=> 3-Methylglutaconyl-CoA. ATP + 3-Methylcrotonyl-CoA + HCO3- <=> ADP + Orthophosphate + 3-Methylglutaconyl-CoA (R04138, EC 6.4.1.4). Catalysed by 3-methylcrotonyl-CoA carboxylase alpha subunit: MADE_1008430.
7. 3-Methylglutaconyl-CoA <=> (S)-3-Hydroxy-3-methylglutaryl-CoA. (S)-3-Hydroxy-3-methylglutaryl-CoA <=> 3-Methylglutaconyl-CoA + H2O (R02085, EC 4.2.1.18). Catalysed by methylglutaconyl-CoA hydratase: MADE_1008435.
8. (S)-3-Hydroxy-3-methylglutaryl-CoA <=> Acetoacetate. (S)-3-Hydroxy-3-methylglutaryl-CoA <=> Acetyl-CoA + Acetoacetate (R01360, EC 4.1.3.4). Catalysed by hydroxymethylglutaryl-CoA lyase: MADE_1008425.

Citrate cycle, first carbon oxidation, oxaloacetate => 2-oxoglutarate (module M00010, complete in this genome)
1. Oxaloacetate + Acetyl-CoA <=> Citrate. Citrate + CoA <=> Acetyl-CoA + H2O + Oxaloacetate (R00351, EC 2.3.3.1, 2.3.3.5). Catalysed by citrate synthase: gltA (MADE_1009470); 2-methylcitrate synthase: MADE_1015705.
2. Citrate <=> Isocitrate. Citrate <=> cis-Aconitate + H2O (R01325, EC 4.2.1.3). Catalysed by aconitate hydratase 2 / 2-methylisocitrate dehydratase: MADE_1003930, MADE_1003950; aconitate hydratase A / 2-methylisocitrate dehydratase: MADE_1002240. Then: Isocitrate <=> cis-Aconitate + H2O (R01900, EC 4.2.1.3). Catalysed by aconitate hydratase 2 / 2-methylisocitrate dehydratase: MADE_1003930, MADE_1003950; aconitate hydratase A / 2-methylisocitrate dehydratase: MADE_1002240. Alternatively: Citrate <=> Isocitrate (R01324, EC 4.2.1.3). Catalysed by aconitate hydratase 2 / 2-methylisocitrate dehydratase: MADE_1003930, MADE_1003950; aconitate hydratase A / 2-methylisocitrate dehydratase: MADE_1002240.
3. Isocitrate <=> 2-Oxoglutarate. Isocitrate + NADP+ <=> Oxalosuccinate + NADPH + H+ (R01899, EC 1.1.1.42). Catalysed by isocitrate dehydrogenase: MADE_000001021715. Then: Oxalosuccinate <=> 2-Oxoglutarate + CO2 (R00268, EC 1.1.1.42). Catalysed by isocitrate dehydrogenase: MADE_000001021715. Alternatively: Isocitrate + NADP+ <=> 2-Oxoglutarate + CO2 + NADPH + H+ (R00267, EC 1.1.1.42). Catalysed by isocitrate dehydrogenase: MADE_000001021715.

Tryptophan biosynthesis, chorismate => tryptophan (module M00023, complete in this genome)
1. Chorismate <=> Anthranilate. Chorismate + Ammonia <=> Anthranilate + Pyruvate + H2O (R00985, EC 4.1.3.27). Catalysed by anthranilate synthase component II: MADE_1006895. Alternatively: Chorismate + L-Glutamine <=> Anthranilate + Pyruvate + L-Glutamate (R00986, EC 4.1.3.27). Catalysed by anthranilate synthase component II: MADE_1006895.
2. Anthranilate <=> N-(5-Phospho-D-ribosyl)anthranilate. N-(5-Phospho-D-ribosyl)anthranilate + Diphosphate <=> Anthranilate + 5-Phospho-alpha-D-ribose 1-diphosphate (R01073, EC 2.4.2.18). Catalysed by anthranilate phosphoribosyltransferase: MADE_1006890.
3. N-(5-Phospho-D-ribosyl)anthranilate <=> 1-(2-Carboxyphenylamino)-1-deoxy-D-ribulose 5-phosphate (R03509, EC 5.3.1.24). Catalysed by indole-3-glycerol phosphate synthase / phosphoribosylanthranilate isomerase: MADE_1006885.
4. 1-(2-Carboxyphenylamino)-1-deoxy-D-ribulose 5-phosphate <=> Indoleglycerol phosphate. 1-(2-Carboxyphenylamino)-1-deoxy-D-ribulose 5-phosphate <=> Indoleglycerol phosphate + CO2 + H2O (R03508, EC 4.1.1.48). Catalysed by indole-3-glycerol phosphate synthase / phosphoribosylanthranilate isomerase: MADE_1006885.
5. Indoleglycerol phosphate <=> L-Tryptophan. L-Serine + Indoleglycerol phosphate <=> L-Tryptophan + D-Glyceraldehyde 3-phosphate + H2O (R02722, EC 4.2.1.20). Catalysed by tryptophan synthase beta chain: MADE_1006880.

Riboflavin biosynthesis, plants and bacteria, GTP => riboflavin/FMN/FAD (module M00125, complete in this genome)
1. GTP <=> 2,5-Diamino-6-(5-phospho-D-ribosylamino)pyrimidin-4(3H)-one. Reaction R00425.
2. 2,5-Diamino-6-(5-phospho-D-ribosylamino)pyrimidin-4(3H)-one <=> 5-Amino-6-(5'-phosphoribosylamino)uracil. 2,5-Diamino-6-(5-phospho-D-ribosylamino)pyrimidin-4(3H)-one + H2O <=> 5-Amino-6-(5'-phosphoribosylamino)uracil + Ammonia (R03459, EC 3.5.4.26). Catalysed by diaminohydroxyphosphoribosylaminopyrimidine deaminase / 5-amino-6-(5-phosphoribosylamino)uracil reductase: ribD (MADE_1012450).
3. 5-Amino-6-(5'-phosphoribosylamino)uracil <=> 5-Amino-6-(5'-phospho-D-ribitylamino)uracil. 5-Amino-6-(5'-phospho-D-ribitylamino)uracil + NADP+ <=> 5-Amino-6-(5'-phosphoribosylamino)uracil + NADPH + H+ (R03458, EC 1.1.1.193). Catalysed by diaminohydroxyphosphoribosylaminopyrimidine deaminase / 5-amino-6-(5-phosphoribosylamino)uracil reductase: ribD.
4. 5-Amino-6-(5'-phospho-D-ribitylamino)uracil <=> 5-Amino-6-(1-D-ribitylamino)uracil. 5-Amino-6-(5'-phospho-D-ribitylamino)uracil + H2O <=> 5-Amino-6-(1-D-ribitylamino)uracil + Orthophosphate (R07280, EC 3.1.3.104). Catalysed by FMN hydrolase / 5-amino-6-(5-phospho-D-ribitylamino)uracil phosphatase: MADE_1000995.
5. New starting compound: D-Ribulose 5-phosphate <=> L-3,4-Dihydroxybutan-2-one 4-phosphate. Reaction R07281.
6. 5-Amino-6-(1-D-ribitylamino)uracil + L-3,4-Dihydroxybutan-2-one 4-phosphate <=> 6,7-Dimethyl-8-(D-ribityl)lumazine. 5-Amino-6-(1-D-ribitylamino)uracil + L-3,4-Dihydroxybutan-2-one 4-phosphate <=> 6,7-Dimethyl-8-(D-ribityl)lumazine + 2 H2O + Orthophosphate (R04457, EC 2.5.1.78). Catalysed by 6,7-dimethyl-8-ribityllumazine synthase: ribH (MADE_1012435).
7. 6,7-Dimethyl-8-(D-ribityl)lumazine <=> Riboflavin. Reaction R00066.
8. Riboflavin <=> FMN. ATP + Riboflavin <=> ADP + FMN (R00549, EC 2.7.1.26). Catalysed by riboflavin kinase / FMN adenylyltransferase: MADE_1012670.
9. FMN <=> FAD. ATP + FMN <=> Diphosphate + FAD (R00161, EC 2.7.7.2). Catalysed by riboflavin kinase / FMN adenylyltransferase: MADE_1012670.

Glyoxylate cycle (module M00012, complete in this genome)
1. Acetyl-CoA + Oxaloacetate <=> Citrate. Reaction R00351 (gltA, MADE_1015705), as in step 1 of module M00010.
2. Citrate <=> cis-Aconitate. Reaction R01325 (MADE_1003930, MADE_1003950, MADE_1002240), as in step 2 of module M00010.
3. cis-Aconitate <=> Isocitrate. Reaction R01900 (MADE_1003930, MADE_1003950, MADE_1002240), as in step 2 of module M00010.
4. Isocitrate <=> Glyoxylate. Isocitrate <=> Succinate + Glyoxylate (R00479, EC 4.1.3.1). Catalysed by isocitrate/methylisocitrate lyase: MADE_1013055.
5. Acetyl-CoA + Glyoxylate <=> (S)-Malate. (S)-Malate + CoA <=> Acetyl-CoA + H2O + Glyoxylate (R00472, EC 2.3.3.9). Catalysed by malate synthase: MADE_1013065.
6. (S)-Malate <=> Oxaloacetate. (S)-Malate + NAD+ <=> Oxaloacetate + NADH + H+ (R00342, EC 1.1.1.37). Catalysed by malate dehydrogenase: MADE_000001023020.

Methylcitrate cycle (module M00982, complete in this genome)
1. Oxaloacetate + Propanoyl-CoA <=> 2-Methylcitrate. 2-Methylcitrate + CoA <=> Propanoyl-CoA + Oxaloacetate + H2O (R00931, EC 2.3.3.5). Catalysed by 2-methylcitrate synthase: MADE_1015705.
2. 2-Methylcitrate <=> 2-Methyl-trans-aconitate. Reaction R11263.
3. 2-Methyl-trans-aconitate <=> (Z)-But-2-ene-1,2,3-tricarboxylate (R11264, EC 5.3.3.-). Catalysed by 2-methylaconitate isomerase: MADE_1015715.
4. (Z)-But-2-ene-1,2,3-tricarboxylate <=> (2S,3R)-3-Hydroxybutane-1,2,3-tricarboxylate. (2S,3R)-3-Hydroxybutane-1,2,3-tricarboxylate <=> (Z)-But-2-ene-1,2,3-tricarboxylate + H2O (R04425, EC 4.2.1.99). Catalysed by aconitate hydratase 2 / 2-methylisocitrate dehydratase: MADE_1003930, MADE_1003950; aconitate hydratase A / 2-methylisocitrate dehydratase: MADE_1002240.
5. (2S,3R)-3-Hydroxybutane-1,2,3-tricarboxylate <=> Succinate. (2S,3R)-3-Hydroxybutane-1,2,3-tricarboxylate <=> Pyruvate + Succinate (R00409, EC 4.1.3.30). Catalysed by isocitrate/methylisocitrate lyase: MADE_1013055; methylisocitrate lyase: prpB (MADE_1015695).
6. Succinate <=> Fumarate. Quinone + Succinate <=> Hydroquinone + Fumarate (R02164, EC 1.3.5.1). Catalysed by succinate dehydrogenase flavoprotein subunit: sdhA (MADE_1009485); succinate dehydrogenase iron-sulfur subunit: sdhB (MADE_1009490); succinate dehydrogenase membrane anchor subunit: sdhD (MADE_1009480).
7. Fumarate <=> (S)-Malate. Reaction R01082.
8. (S)-Malate <=> Oxaloacetate. Reaction R00342 (MADE_000001023020), as in step 6 of module M00012.

Gluconeogenesis, oxaloacetate => fructose-6P (module M00003, complete in this genome)
1. Oxaloacetate <=> Phosphoenolpyruvate. ATP + Oxaloacetate <=> ADP + Phosphoenolpyruvate + CO2 (R00341, EC 4.1.1.49). Catalysed by phosphoenolpyruvate carboxykinase (ATP): MADE_1019805.
2. Phosphoenolpyruvate <=> 2-Phospho-D-glycerate. 2-Phospho-D-glycerate <=> Phosphoenolpyruvate + H2O (R00658, EC 4.2.1.11). Catalysed by enolase 1/2/3: eno (MADE_1004715).
3. 2-Phospho-D-glycerate <=> 3-Phospho-D-glycerate (R01518, EC 5.4.2.11). Catalysed by 2,3-bisphosphoglycerate-dependent phosphoglycerate mutase: gpmA (MADE_1002230).
4. 3-Phospho-D-glycerate <=> 3-Phospho-D-glyceroyl phosphate. Reaction R01512.
5. 3-Phospho-D-glyceroyl phosphate <=> D-Glyceraldehyde 3-phosphate. Reaction R01061 or R01063.
6. D-Glyceraldehyde 3-phosphate <=> Glycerone phosphate. Reaction R01015.
7. Glycerone phosphate + D-Glyceraldehyde 3-phosphate <=> D-Fructose 1,6-bisphosphate. D-Fructose 1,6-bisphosphate <=> Glycerone phosphate + D-Glyceraldehyde 3-phosphate (R01068, EC 4.1.2.13). Catalysed by fructose-bisphosphate aldolase, class I: MADE_1004360.
8. D-Fructose 1,6-bisphosphate <=> D-Fructose 6-phosphate. D-Fructose 1,6-bisphosphate + H2O <=> D-Fructose 6-phosphate + Orthophosphate (R00762, EC 3.1.3.11). Catalysed by fructose-1,6-bisphosphatase I: MADE_1001055.

Biotin biosynthesis, pimeloyl-ACP/CoA => biotin (module M00123, complete in this genome)
1. Pimeloyl-[acyl-carrier protein] <=> 8-Amino-7-oxononanoate. Pimeloyl-[acyl-carrier protein] + L-Alanine <=> 8-Amino-7-oxononanoate + Acyl-carrier protein + CO2 (R10124, EC 2.3.1.47). Catalysed by 8-amino-7-oxononanoate synthase: MADE_1007260.
2. New starting compound: Pimeloyl-CoA <=> 8-Amino-7-oxononanoate. Pimeloyl-CoA + L-Alanine <=> 8-Amino-7-oxononanoate + CoA + CO2 (R03210, EC 2.3.1.47). Catalysed by 8-amino-7-oxononanoate synthase: MADE_1007260.
3. 8-Amino-7-oxononanoate <=> 7,8-Diaminononanoate. S-Adenosyl-L-methionine + 8-Amino-7-oxononanoate <=> S-Adenosyl-4-methylthio-2-oxobutanoate + 7,8-Diaminononanoate (R03231, EC 2.6.1.62). Catalysed by adenosylmethionine---8-amino-7-oxononanoate aminotransferase: MADE_1007250.
4. 7,8-Diaminononanoate <=> Dethiobiotin. ATP + 7,8-Diaminononanoate + CO2 <=> ADP + Orthophosphate + Dethiobiotin (R03182, EC 6.3.3.3). Catalysed by dethiobiotin synthetase: MADE_1007270.
5. Dethiobiotin <=> Biotin. Reaction R01078.

Pyridoxal phosphate biosynthesis, erythrose-4P => pyridoxal-P (module M00124, complete in this genome)
1. D-Erythrose 4-phosphate <=> 4-Phospho-D-erythronate. D-Erythrose 4-phosphate + NAD+ + H2O <=> 4-Phospho-D-erythronate + NADH + H+ (R01825, EC 1.2.1.72). Catalysed by D-erythrose 4-phosphate dehydrogenase: gapA (MADE_1004350).
2. 4-Phospho-D-erythronate <=> 2-Oxo-3-hydroxy-4-phosphobutanoate. Reaction R04210.
3. 2-Oxo-3-hydroxy-4-phosphobutanoate <=> O-Phospho-4-hydroxy-L-threonine. O-Phospho-4-hydroxy-L-threonine + 2-Oxoglutarate <=> 2-Oxo-3-hydroxy-4-phosphobutanoate + L-Glutamate (R05085, EC 2.6.1.52). Catalysed by phosphoserine aminotransferase: MADE_000001022120.
4. O-Phospho-4-hydroxy-L-threonine <=> 2-Amino-3-oxo-4-phosphonooxybutyrate. O-Phospho-4-hydroxy-L-threonine + NAD+ <=> 2-Amino-3-oxo-4-phosphonooxybutyrate + NADH + H+ (R05681, EC 1.1.1.262). Catalysed by 4-hydroxythreonine-4-phosphate dehydrogenase: pdxA (MADE_1003985).
5. 2-Amino-3-oxo-4-phosphonooxybutyrate <=> 3-Amino-2-oxopropyl phosphate. 2-Amino-3-oxo-4-phosphonooxybutyrate <=> 3-Amino-2-oxopropyl phosphate + CO2 (R07406, EC 1.1.1.262). Catalysed by 4-hydroxythreonine-4-phosphate dehydrogenase: pdxA.
6. 3-Amino-2-oxopropyl phosphate <=> Pyridoxine phosphate. Reaction R05838.
7. Pyridoxine phosphate <=> Pyridoxal phosphate. Reaction R00278.

Assimilatory sulfate reduction, sulfate => H2S (module M00176, complete in this genome)
1. Sulfate <=> Adenylyl sulfate. ATP + Sulfate <=> Diphosphate + Adenylyl sulfate (R00529, EC 2.7.7.4). Catalysed by sulfate adenylyltransferase subunit 1: cysN (MADE_1006725); sulfate adenylyltransferase subunit 2: MADE_1006740.
2. Adenylyl sulfate <=> 3'-Phosphoadenylyl sulfate. ATP + Adenylyl sulfate <=> ADP + 3'-Phosphoadenylyl sulfate (R00509, EC 2.7.1.25). Catalysed by adenylylsulfate kinase: MADE_1006735.
3. 3'-Phosphoadenylyl sulfate <=> Sulfite. Thioredoxin + 3'-Phosphoadenylyl sulfate <=> Thioredoxin disulfide + Sulfite + Adenosine 3',5'-bisphosphate (R02021, EC 1.8.4.8). Catalysed by phosphoadenosine phosphosulfate reductase: MADE_1016730.
4. Sulfite <=> Hydrogen sulfide. Hydrogen sulfide + 3 NADP+ + 3 H2O <=> Sulfite + 3 NADPH + 3 H+ (R00858, EC 1.8.1.2). Catalysed by sulfite reductase (NADPH) flavoprotein alpha-component: cysJ (MADE_1016740); sulfite reductase (NADPH) hemoprotein beta-component: MADE_1016735.

Glycine cleavage system (module M00621, complete in this genome)
1. Glycine + Lipoylprotein <=> [Protein]-S8-aminomethyldihydrolipoyllysine + CO2 (R03425, EC 1.4.4.2). Catalysed by glycine cleavage system P protein (glycine dehydrogenase): MADE_1014425.
2. [Protein]-S8-aminomethyldihydrolipoyllysine + Tetrahydrofolate <=> Dihydrolipoylprotein + 5,10-Methylenetetrahydrofolate + Ammonia (R04125, EC 2.1.2.10). Catalysed by glycine cleavage system T protein (aminomethyltransferase): gcvT (MADE_1014435).
3. Dihydrolipoylprotein <=> Lipoylprotein. Dihydrolipoylprotein + NAD+ <=> Lipoylprotein + NADH + H+ (R03815, EC 1.8.1.4). Catalysed by dihydrolipoyl dehydrogenase: MADE_1014970.
4. From the substrate of step 2: Glycine + Tetrahydrofolate <=> Ammonia + 5,10-Methylenetetrahydrofolate. Glycine + Tetrahydrofolate + NAD+ <=> 5,10-Methylenetetrahydrofolate + Ammonia + CO2 + NADH + H+ (R01221, EC 1.4.1.27). Catalysed by glycine cleavage system P protein (glycine dehydrogenase): MADE_1014425; dihydrolipoyl dehydrogenase: MADE_1014970; glycine cleavage system T protein (aminomethyltransferase): gcvT; glycine cleavage system H protein: MADE_1014430.

Leucine biosynthesis, 2-oxoisovalerate => 2-oxoisocaproate (module M00432, complete in this genome)
1. 3-Methyl-2-oxobutanoic acid + Acetyl-CoA <=> alpha-Isopropylmalate. alpha-Isopropylmalate + CoA <=> Acetyl-CoA + 3-Methyl-2-oxobutanoic acid + H2O (R01213, EC 2.3.3.13). Catalysed by 2-isopropylmalate synthase: MADE_1004705.
2. alpha-Isopropylmalate => (2R,3S)-3-Isopropylmalate. alpha-Isopropylmalate <=> 2-Isopropylmaleate + H2O (R03968, EC 4.2.1.33). Catalysed by 3-isopropylmalate/(R)-2-methylmalate dehydratase large subunit: MADE_1004695; 3-isopropylmalate/(R)-2-methylmalate dehydratase small subunit: leuD (MADE_1004690). Then: (2R,3S)-3-Isopropylmalate <=> 2-Isopropylmaleate + H2O (R04001, EC 4.2.1.33). Catalysed by 3-isopropylmalate/(R)-2-methylmalate dehydratase large subunit: MADE_1004695; 3-isopropylmalate/(R)-2-methylmalate dehydratase small subunit: leuD.
3. (2R,3S)-3-Isopropylmalate <=> 4-Methyl-2-oxopentanoate. (2R,3S)-3-Isopropylmalate + NAD+ <=> (2S)-2-Isopropyl-3-oxosuccinate + NADH + H+ (R04426, EC 1.1.1.85). Catalysed by 3-isopropylmalate dehydrogenase: MADE_1004700. Then: 4-Methyl-2-oxopentanoate + CO2 <=> (2S)-2-Isopropyl-3-oxosuccinate (R01652). Non-enzymatic.

dTDP-L-Rha biosynthesis, Glc-1P => dTDP-L-Rha (module M00793, complete in this genome)
1. D-Glucose 1-phosphate <=> dTDP-glucose. dTTP + D-Glucose 1-phosphate <=> Diphosphate + dTDP-glucose (R02328, EC 2.7.7.24). Catalysed by glucose-1-phosphate thymidylyltransferase: MADE_1013815.
2. dTDP-glucose <=> dTDP-4-oxo-6-deoxy-D-glucose. dTDP-glucose <=> dTDP-4-oxo-6-deoxy-D-glucose + H2O (R06513, EC 4.2.1.46). Catalysed by dTDP-glucose 4,6-dehydratase: MADE_1013800.
3. dTDP-4-oxo-6-deoxy-D-glucose <=> dTDP-4-dehydro-beta-L-rhamnose (R06514, EC 5.1.3.13). Catalysed by dTDP-4-dehydrorhamnose 3,5-epimerase: MADE_1013810.
4. dTDP-4-dehydro-beta-L-rhamnose <=> dTDP-L-rhamnose. dTDP-L-rhamnose + NADP+ <=> dTDP-4-dehydro-beta-L-rhamnose + NADPH + H+ (R02777, EC 1.1.1.133). Catalysed by dTDP-4-dehydrorhamnose reductase: MADE_1013805.

Glycogen biosynthesis, glucose-1P => glycogen/starch (module M00854, complete in this genome)
1. D-Glucose 1-phosphate <=> UDP-glucose. UTP + D-Glucose 1-phosphate <=> Diphosphate + UDP-glucose (R00289, EC 2.7.7.9). Catalysed by UTP--glucose-1-phosphate uridylyltransferase: MADE_1004865.
2. UDP-glucose <=> Amylose. Reaction R00292.
3. From the substrate of step 1: D-Glucose 1-phosphate <=> ADP-glucose. ATP + D-Glucose 1-phosphate <=> Diphosphate + ADP-glucose (R00948, EC 2.7.7.27). Catalysed by glucose-1-phosphate adenylyltransferase: glgC (MADE_1008400).
4. ADP-glucose <=> Amylose. ADP-glucose + Amylose <=> ADP + Amylose (R02421, EC 2.4.1.21). Catalysed by starch synthase: MADE_1001365.
5. Amylose <=> Starch (R02110, EC 2.4.1.18). Catalysed by 1,4-alpha-glucan branching enzyme: MADE_1016165.

Histidine degradation, histidine => N-formiminoglutamate => glutamate (module M00045, complete in this genome)
1. L-Histidine <=> Urocanate. L-Histidine <=> Urocanate + Ammonia (R01168, EC 4.3.1.3). Catalysed by histidine ammonia-lyase: MADE_1004510.
2. Urocanate <=> 4-Imidazolone-5-propanoate. 4-Imidazolone-5-propanoate <=> Urocanate + H2O (R02914, EC 4.2.1.49). Catalysed by urocanate hydratase: MADE_1004505.
3. 4-Imidazolone-5-propanoate <=> N-Formimino-L-glutamate. Reaction R02288.
4. N-Formimino-L-glutamate <=> N-Formyl-L-glutamate. Reaction R02286.
5. N-Formyl-L-glutamate <=> L-Glutamate. Reaction R00525.
  Alternative to steps 4-5: N-Formimino-L-glutamate <=> L-Glutamate. N-Formimino-L-glutamate + H2O <=> L-Glutamate + Formamide (R02285, EC 3.5.3.8). Catalysed by formiminoglutamase: MADE_1004490.

Coenzyme A biosynthesis, pantothenate => CoA (module M00120, complete in this genome)
1. Pantothenate <=> D-4'-Phosphopantothenate. Reaction R03018.
2. D-4'-Phosphopantothenate <=> (R)-4'-Phosphopantothenoyl-L-cysteine. CTP + D-4'-Phosphopantothenate + L-Cysteine <=> CMP + Diphosphate + (R)-4'-Phosphopantothenoyl-L-cysteine (R04231, EC 6.3.2.5). Catalysed by phosphopantothenoylcysteine decarboxylase / phosphopantothenate---cysteine ligase: MADE_1000230.
3. (R)-4'-Phosphopantothenoyl-L-cysteine <=> Pantetheine 4'-phosphate. (R)-4'-Phosphopantothenoyl-L-cysteine <=> Pantetheine 4'-phosphate + CO2 (R03269, EC 4.1.1.36). Catalysed by phosphopantothenoylcysteine decarboxylase / phosphopantothenate---cysteine ligase: MADE_1000230.
4. Pantetheine 4'-phosphate <=> Dephospho-CoA. ATP + Pantetheine 4'-phosphate <=> Diphosphate + Dephospho-CoA (R03035, EC 2.7.7.3). Catalysed by pantetheine-phosphate adenylyltransferase: MADE_1000285.
5. Dephospho-CoA <=> CoA. Reaction R00130.

UDP-Glc biosynthesis, Glc => UDP-Glc (module M00549, complete in this genome)
1. alpha-D-Glucose <=> alpha-D-Glucose 6-phosphate. ATP + alpha-D-Glucose <=> ADP + alpha-D-Glucose 6-phosphate (R01786, EC 2.7.1.2). Catalysed by glucokinase: MADE_1011690.
2. alpha-D-Glucose 6-phosphate <=> D-Glucose 1-phosphate. D-Glucose 1-phosphate <=> alpha-D-Glucose 6-phosphate (R00959, EC 5.4.2.2). Catalysed by phosphoglucomutase: MADE_1007745.
3. D-Glucose 1-phosphate <=> UDP-glucose. Reaction R00289 (MADE_1004865), as in step 1 of module M00854.

Galactose degradation, Leloir pathway, galactose => alpha-D-glucose-1P (module M00632, complete in this genome)
1. D-Galactose <=> alpha-D-Galactose. Reaction R10619.
2. alpha-D-Galactose <=> alpha-D-Galactose 1-phosphate. ATP + alpha-D-Galactose <=> ADP + alpha-D-Galactose 1-phosphate (R01092, EC 2.7.1.6). Catalysed by galactokinase: MADE_1001140.
3. alpha-D-Galactose 1-phosphate + UDP-glucose <=> UDP-alpha-D-galactose + D-Glucose 1-phosphate. UDP-glucose + alpha-D-Galactose 1-phosphate <=> D-Glucose 1-phosphate + UDP-alpha-D-galactose (R00955, EC 2.7.7.12). Catalysed by UDPglucose--hexose-1-phosphate uridylyltransferase: MADE_1001135.
4. UDP-alpha-D-galactose <=> UDP-glucose. UDP-glucose <=> UDP-alpha-D-galactose (R00291, EC 5.1.3.2). Catalysed by UDP-glucose 4-epimerase: MADE_1001165, MADE_1004810.

Arginine biosynthesis, ornithine => arginine (module M00844, complete in this genome)
1. Carbamoyl phosphate + L-Ornithine <=> L-Citrulline. Carbamoyl phosphate + L-Ornithine <=> Orthophosphate + L-Citrulline (R01398, EC 2.1.3.3). Catalysed by ornithine carbamoyltransferase: MADE_1002655.
2. L-Citrulline + L-Aspartate <=> N-(L-Arginino)succinate. ATP + L-Citrulline + L-Aspartate <=> AMP + Diphosphate + N-(L-Arginino)succinate (R01954, EC 6.3.4.5). Catalysed by argininosuccinate synthase: MADE_1002650.
